One subsystem of wMC1 (hongzhonglu/digital_cell_course), a genome-scale metabolic model of Saccharomyces cerevisiae S288C: 3 reactions and 3 genes.
The model file names no subsystems; reactions are grouped by the subsystem or pathway that their identifiers have in BiGG, VMH, KEGG or MetaCyc, so a group may be only a fragment of its pathway.

1. aspartate kinase (No1)
   ATP + L-aspartate + 1.22369e-06 prot_P10869 => 4-phospho-L-aspartate + ADP  (cytoplasm)
   Genes: HOM3

2. aspartate-semialdehyde dehydrogenase (No1)
   4-phospho-L-aspartate + H+ + NADPH + 1.46353e-06 prot_P13663 => L-aspartate 4-semialdehyde + NADP(+) + phosphate  (cytoplasm)
   Genes: HOM2

3. sulfate adenylyltransferase (No1)
   ATP + H+ + sulphate + 1.13843e-05 prot_P08536 => 5'-adenylyl sulfate + diphosphate  (cytoplasm)
   Genes: MET3

Subsystem: Monobactam biosynthesis